Starch and sucrose metabolism in Fusobacterium nucleatum
Subsystem of 851.301 (emmamglass/Bacterial_Pathogens_GENRE_Database), a genome-scale metabolic model of Fusobacterium nucleatum. It holds 13 reactions and 13 genes.
The model file names no subsystems; reactions are grouped by the subsystem or pathway that their identifiers have in BiGG, VMH, KEGG or MetaCyc, so a group may be only a fragment of its pathway.
Gene identifiers with a prefix, such as fnu:FN0915, appear to be sequence matches in KEGG and can belong to other species.

1. Protein-N(pai)-phosphohistidine:sugar N(pai)-phosphotransferase (rxn15449_c), EC 2.7.1.69
   Maltose + Protein N-pros-phosphohistidine ⇌ maltose-6-phosphate + Protein histidine  (cytosol)
   Genes: fnu:FN0915

2. Maltose-6'-phosphate 6-phosphoglucohydrolase (rxn15075_c), EC 3.2.1.122
   H2O + maltose-6-phosphate ⇌ ALPHA-D-GLUCOSE + 6-O-phosphonato-alpha-D-glucopyranose  (cytosol)
   Genes: elp:P12B_c3817

3. Alpha,Alpha-Trehalose-6-Phosphate Phosphoglucohydrolase (rxn15073_c), EC 3.2.1.122
   H2O + Trehalose 6-phosphate ⇌ ALPHA-D-GLUCOSE + 6-O-phosphonato-alpha-D-glucopyranose  (cytosol)
   Genes: elp:P12B_c3817

4. R06088 (rxn28256_c), EC 3.2.1.20, 3.2.1.26, 3.2.1.48
   Sucrose + H2O ⇌ FRUCTOSE + ALPHA-D-GLUCOSE  (cytosol)
   Genes: fhw:RN87_09490

5. rxn11965 (rxn11965_c), EC 2.7.1.69
   TRHL + Protein N-pros-phosphohistidine ⇌ Trehalose 6-phosphate + Protein histidine  (cytosol)
   Genes: fnu:FN0915

6. R06212 (rxn15604_c), EC 2.7.1.69
   Sucrose + Protein N-pros-phosphohistidine ⇌ 6-Phosphosucrose + Protein histidine  (cytosol)
   Genes: fhw:RN87_09485

7. Beta-Fructofuranosidase (rxn30018_c), EC 3.2.1.26
   6-Phosphosucrose + H2O ⇌ D-Fructose + D-glucose-6-phosphate  (cytosol)
   Genes: fhw:RN87_09490

8. UDP-glucose:glycogen 4-alpha-D-glucosyltransferase (rxn05800_c), EC 2.4.1.11, 2.4.1.12, 2.4.1.168
   UDP → UDP-glucose  (cytosol)
   Genes: pspw:BJG93_27040 or sjp:SJA_C1-07480 or atm:ANT_31460

9. Adenosine Diphosphate Glucose Pyrophosphorylase (rxn19776_c), EC 2.7.7.27
   ATP + Glucose-1-phosphate → PPi + ADPglucose  (cytosol)
   Genes: fhw:RN87_07535 or fnu:FN0855

10. D-xylose xylohydrolase (rxn15194_c), EC 3.2.1.37
   H2O → beta-D-Xylose  (cytosol)
   Genes: pms:KNP414_01380

11. Glycoside Hydrolase Family 77 Protein, Located In Cytosol (rxn34307_c), EC 2.4.1.25
   Maltose ⇌ D-Glucose + Amylose  (cytosol)
   Genes: fhw:RN87_07555

12. 1,4-alpha-D-Glucan:orthophosphate alpha-D-glucosyltransferase (rxn31426_c), EC 2.4.1.1
   Glucose-1-phosphate + Amylose ⇌ Starch + Phosphate  (cytosol)
   Genes: fhw:RN87_07550 or fhw:RN87_07555

13. R09995 (rxn16841_c)
   H2O + Starch ⇌ TRHL  (cytosol)
   Genes: fnu:FN0799

Genes: fnu:FN0915, fhw:RN87_07550, fhw:RN87_07555, pspw:BJG93_27040, sjp:SJA_C1-07480, atm:ANT_31460, elp:P12B_c3817, fhw:RN87_07535, fnu:FN0855, fnu:FN0799, pms:KNP414_01380, fhw:RN87_09490, fhw:RN87_09485